Pathway: beta-Alanine metabolism - Nocardioides sp. TF02-7
KEGG pathway nof00410
Organism: Nocardioides sp. TF02-7 (Prokaryotes > Bacteria > Actinomycetota > Nocardioides)
Genes are placed on KEGG's reference pathway by orthology. The organism may not use every step.
Only part of this genome's gene assignments is listed here.
Class: Metabolism > Metabolism of other amino acids

## Reactions
* Propenoyl-CoA <=> 3-Hydroxypropionyl-CoA. 3-Hydroxypropionyl-CoA <=> Propenoyl-CoA + H2O (R03045, EC 4.2.1.17). Catalysed by enoyl-CoA hydratase: MF408_01070.
* beta-Alanine <=> 3-Oxopropanoate. beta-Alanine + 2-Oxoglutarate <=> 3-Oxopropanoate + L-Glutamate (R00908, EC 2.6.1.19, 2.6.1.55). Catalysed by 4-aminobutyrate aminotransferase / (S)-3-amino-2-methylpropionate transaminase / 5-aminovalerate transaminase: gabT (MF408_09685); taurine---2-oxoglutarate transaminase: MF408_08395.
* beta-Alanine => Pantothenate. ATP + (R)-Pantoate + beta-Alanine <=> AMP + Diphosphate + Pantothenate (R02473, EC 6.3.2.1). Catalysed by pantoate--beta-alanine ligase: panC (MF408_07195).
* 5,6-Dihydrouracil <=> 3-Ureidopropionate. 5,6-Dihydrouracil + H2O <=> 3-Ureidopropionate (R02269, EC 3.5.2.2). Catalysed by dihydropyrimidinase: hydA (MF408_08430).
